Metabolic pathways - Protobothrops mucrosquamatus (Taiwan habu) (part 4 of 14)
KEGG pathway pmur01100
Organism: Protobothrops mucrosquamatus (Taiwan habu) (Eukaryotes > Animals > Reptiles > Squamata)
Projected from a reference pathway through KEGG orthologs, so not all of it need apply to this organism.

[Tyrosine degradation, tyrosine => homogentisate (module M00044, complete in this genome)]
1. L-Tyrosine <=> 3-(4-Hydroxyphenyl)pyruvate. L-Tyrosine + 2-Oxoglutarate <=> 3-(4-Hydroxyphenyl)pyruvate + L-Glutamate (R00734, EC 2.6.1.1, 2.6.1.5). Catalysed by tyrosine aminotransferase: TAT; aspartate aminotransferase, cytoplasmic: GOT1 (107287734), GOT1L1 (107296750); aspartate aminotransferase, mitochondrial: GOT2 (107284164). Alternatively: L-Tyrosine + H2O + Oxygen <=> 3-(4-Hydroxyphenyl)pyruvate + Ammonia + Hydrogen peroxide (R00729, EC 1.4.3.2). Catalysed by L-amino-acid oxidase: 107289616, 107292853.
2. 3-(4-Hydroxyphenyl)pyruvate <=> Homogentisate. 3-(4-Hydroxyphenyl)pyruvate + Oxygen <=> Homogentisate + CO2 (R02521, EC 1.13.11.27). Catalysed by 4-hydroxyphenylpyruvate dioxygenase: HPD (107287005).
3. Homogentisate <=> 4-Maleylacetoacetate. Homogentisate + Oxygen <=> 4-Maleylacetoacetate (R02519, EC 1.13.11.5). Catalysed by homogentisate 1,2-dioxygenase: HGD (107284107).
4. 4-Maleylacetoacetate <=> 4-Fumarylacetoacetate (R03181, EC 5.2.1.2). Catalysed by maleylacetoacetate isomerase: GSTZ1 (107284548).
5. 4-Fumarylacetoacetate <=> Acetoacetate + Fumarate. Acetoacetate + Fumarate <=> 4-Fumarylacetoacetate + H2O (R01364, EC 3.7.1.2). Catalysed by fumarylacetoacetase: FAH (107286863).

[Tetrahydrobiopterin biosynthesis, GTP => BH4 (module M00842, complete in this genome)]
1. GTP <=> Formamidopyrimidine nucleoside triphosphate. GTP + H2O <=> Formamidopyrimidine nucleoside triphosphate (R00428, EC 3.5.4.16). Catalysed by GTP cyclohydrolase IA: 107287865, GCH1 (107298666).
2. Formamidopyrimidine nucleoside triphosphate <=> 2,5-Diaminopyrimidine nucleoside triphosphate. Formamidopyrimidine nucleoside triphosphate + H2O <=> 2,5-Diaminopyrimidine nucleoside triphosphate + Formate (R05046, EC 3.5.4.16). Catalysed by GTP cyclohydrolase IA: 107287865, GCH1.
3. 2,5-Diaminopyrimidine nucleoside triphosphate <=> 2,5-Diamino-6-(5'-triphosphoryl-3',4'-trihydroxy-2'-oxopentyl)-amino-4-oxopyrimidine (R05048, EC 3.5.4.16). Catalysed by GTP cyclohydrolase IA: 107287865, GCH1.
4. 2,5-Diamino-6-(5'-triphosphoryl-3',4'-trihydroxy-2'-oxopentyl)-amino-4-oxopyrimidine <=> 7,8-Dihydroneopterin 3'-triphosphate. 7,8-Dihydroneopterin 3'-triphosphate + H2O <=> 2,5-Diamino-6-(5'-triphosphoryl-3',4'-trihydroxy-2'-oxopentyl)-amino-4-oxopyrimidine (R04639, EC 3.5.4.16). Catalysed by GTP cyclohydrolase IA: 107287865, GCH1.
5. 7,8-Dihydroneopterin 3'-triphosphate <=> 6-Pyruvoyltetrahydropterin. 7,8-Dihydroneopterin 3'-triphosphate <=> 6-Pyruvoyltetrahydropterin + Triphosphate (R04286, EC 4.2.3.12). Catalysed by 6-pyruvoyltetrahydropterin/6-carboxytetrahydropterin synthase: PTS (107284508), 114922340.
6. 6-Pyruvoyltetrahydropterin <=> Tetrahydrobiopterin. Tetrahydrobiopterin + 2 NADP+ <=> 6-Pyruvoyltetrahydropterin + 2 NADPH + 2 H+ (R08208, EC 1.1.1.153). Catalysed by sepiapterin reductase: SPR (107295866), 107302135.

[Pyrimidine deoxyribonucleotide biosynthesis, UDP => dTTP (module M00938, complete in this genome)]
1. UDP <=> dUDP. dUDP + Thioredoxin disulfide + H2O <=> Thioredoxin + UDP (R02018, EC 1.17.4.1). Catalysed by ribonucleoside-diphosphate reductase subunit M1: RRM1 (107298422).
2. dUDP <=> dUTP. ATP + dUDP <=> ADP + dUTP (R02331, EC 2.7.4.6). Catalysed by nucleoside-diphosphate kinase: NME7 (107287467), 107288851, NME4 (107290323), NME3 (107293797), NME6 (107297334); adenylate/nucleoside-diphosphate kinase: AK9 (107298140).
3. dUTP <=> dUMP. dUTP + H2O <=> dUMP + Diphosphate (R02100, EC 3.6.1.23). Catalysed by dUTP diphosphatase: DUT (107287695).
4. dUMP <=> dTMP. dUMP + 5,10-Methylenetetrahydrofolate <=> Dihydrofolate + dTMP (R02101, EC 2.1.1.45). Catalysed by thymidylate synthase: TYMS (107285300).
5. dTMP <=> dTDP. ATP + dTMP <=> ADP + dTDP (R02094, EC 2.7.4.9). Catalysed by dTMP kinase: DTYMK (107295157).
6. dTDP <=> dTTP. ATP + dTDP <=> ADP + dTTP (R02093, EC 2.7.4.6). Catalysed by nucleoside-diphosphate kinase: NME7, 107288851, NME4, NME3, NME6; adenylate/nucleoside-diphosphate kinase: AK9.

[NAD biosynthesis, tryptophan => quinolinate => NAD (module M00912, complete in this genome)]
1. L-Tryptophan <=> L-Formylkynurenine. Reaction R00678 (TDO2, IDO2), as in step 1 of module M00038.
2. L-Formylkynurenine <=> L-Kynurenine. Reaction R01959. No gene is listed for this step.
3. L-Kynurenine <=> 3-Hydroxy-L-kynurenine. Reaction R01960 (KMO), as in step 3 of module M00038.
4. 3-Hydroxy-L-kynurenine <=> 3-Hydroxyanthranilate. Reaction R02668 (KYNU), as in step 4 of module M00038.
5. 3-Hydroxyanthranilate <=> 2-Amino-3-carboxymuconate semialdehyde. Reaction R02665 (HAAO), as in step 5 of module M00038.
6. 2-Amino-3-carboxymuconate semialdehyde <=> Quinolinate. Quinolinate + H2O <=> 2-Amino-3-carboxymuconate semialdehyde (R04293). Non-enzymatic.
7. Quinolinate <=> Nicotinate D-ribonucleotide. Reaction R03348. No gene is listed for this step.
8. Nicotinate D-ribonucleotide <=> Deamino-NAD+. ATP + Nicotinate D-ribonucleotide <=> Diphosphate + Deamino-NAD+ (R03005, EC 2.7.7.1, 2.7.7.18). Catalysed by nicotinamide mononucleotide adenylyltransferase: NMNAT2 (107284995), NMNAT3 (107292192), NMNAT1 (107292349), 107301522.
9. Deamino-NAD+ <=> NAD+. ATP + Deamino-NAD+ + L-Glutamine + H2O <=> AMP + Diphosphate + NAD+ + L-Glutamate (R00257, EC 6.3.5.1). Catalysed by NAD+ synthase (glutamine-hydrolysing): NADSYN1 (107294555), 107301486.

[C19-Steroid hormone biosynthesis, pregnenolone => testosterone => dihydrotestosterone (module M00976, complete in this genome)]
1. Pregnenolone <=> 17alpha-Hydroxypregnenolone. Reaction R03783 (107290855), as in step 1 of module M00977.
2. 17alpha-Hydroxypregnenolone <=> Dehydroepiandrosterone. Reaction R08517 (107290855), as in step 2 of module M00110.
3. Dehydroepiandrosterone <=> Androstenedione. Reaction R01837 (107285816), as in step 3 of module M00110.
4. Androstenedione <=> Testosterone. Testosterone + NAD+ <=> Androstenedione + NADH + H+ (R01836, EC 1.1.1.239). Catalysed by 17beta-estradiol 17-dehydrogenase / 3alpha(17beta)-hydroxysteroid dehydrogenase (NAD+): HSD17B2 (107287717); 17beta-estradiol 17-dehydrogenase / all-trans-retinol dehydrogenase (NAD+) / 3alpha(17beta)-hydroxysteroid dehydrogenase (NAD+): 107293735; 17beta-estradiol 17-dehydrogenase / 3alpha(17beta)-hydroxysteroid dehydrogenase (NAD+) / 3-oxoacyl-[acyl-carrier protein] reductase alpha subunit: HSD17B8 (107298989). Alternatively: Testosterone + NADP+ <=> Androstenedione + NADPH + H+ (R01838, EC 1.1.1.64). Catalysed by testosterone 17beta-dehydrogenase (NADP+): HSD17B3.
5. Testosterone <=> Dihydrotestosterone. Dihydrotestosterone + NADP+ <=> Testosterone + NADPH + H+ (R02497, EC 1.3.1.22). Catalysed by 3-oxo-5-alpha-steroid 4-dehydrogenase 1: SRD5A1; 3-oxo-5-alpha-steroid 4-dehydrogenase 2: SRD5A2 (107302483); 3-oxo-5-alpha-steroid 4-dehydrogenase 3 / polyprenol reductase: SRD5A3 (107292123).

[C21-Steroid hormone biosynthesis, progesterone => cortisol/cortisone (module M00109, complete in this genome)]
1. Progesterone <=> 17alpha-Hydroxyprogesterone. Progesterone + [Reduced NADPH---hemoprotein reductase] + Oxygen <=> 17alpha-Hydroxyprogesterone + [Oxidized NADPH---hemoprotein reductase] + H2O (R02211, EC 1.14.14.19). Catalysed by steroid 17alpha-monooxygenase / 17alpha-hydroxyprogesterone deacetylase: 107290855.
2. 17alpha-Hydroxyprogesterone <=> 11-Deoxycortisol. 17alpha-Hydroxyprogesterone + [Reduced NADPH---hemoprotein reductase] + Oxygen <=> 11-Deoxycortisol + [Oxidized NADPH---hemoprotein reductase] + H2O (R03326, EC 1.14.14.16). Catalysed by steroid 21-monooxygenase: 107293207.
3. 11-Deoxycortisol <=> Cortisol. 11-Deoxycortisol + 2 Reduced ferredoxin + Oxygen + 2 H+ <=> Cortisol + 2 Oxidized ferredoxin + H2O (R02843, EC 1.14.15.4). Catalysed by steroid 11beta-monooxygenase: 107300041.
4. Cortisol <=> Cortisone. Cortisol + NAD+ <=> Cortisone + NADH + H+ (R02834, EC 1.1.1.-). Catalysed by corticosteroid 11-beta-dehydrogenase isozyme 2: HSD11B2 (107284155). Alternatively: Cortisol + NADP+ <=> Cortisone + NADPH + H+ (R02836, EC 1.1.1.146). Catalysed by corticosteroid 11-beta-dehydrogenase isozyme 1: HSD11B1 (107292272), 107301624.

[Urea cycle (module M00029, complete in this genome)]
1. Ammonia <=> Carbamoyl phosphate. 2 ATP + Ammonia + CO2 + H2O <=> 2 ADP + Orthophosphate + Carbamoyl phosphate (R00149, EC 6.3.4.16). Catalysed by carbamoyl-phosphate synthase (ammonia): CPS1 (107301875).
2. Carbamoyl phosphate + L-Ornithine <=> L-Citrulline. Carbamoyl phosphate + L-Ornithine <=> Orthophosphate + L-Citrulline (R01398, EC 2.1.3.3). Catalysed by ornithine carbamoyltransferase: OTC (107286531).
3. L-Citrulline + L-Aspartate <=> N-(L-Arginino)succinate. ATP + L-Citrulline + L-Aspartate <=> AMP + Diphosphate + N-(L-Arginino)succinate (R01954, EC 6.3.4.5). Catalysed by argininosuccinate synthase: ASS1 (107291346).
4. N-(L-Arginino)succinate <=> L-Arginine + Fumarate. N-(L-Arginino)succinate <=> Fumarate + L-Arginine (R01086, EC 4.3.2.1). Catalysed by argininosuccinate lyase: ASL (107287143).
5. L-Arginine <=> L-Ornithine + Urea. L-Arginine + H2O <=> L-Ornithine + Urea (R00551, EC 3.5.3.1). Catalysed by arginase: ARG2 (107285839).

[Guanine ribonucleotide biosynthesis, IMP => GDP,GTP (module M00050, complete in this genome)]
1. IMP <=> Xanthosine 5'-phosphate. IMP + NAD+ + H2O <=> Xanthosine 5'-phosphate + NADH + H+ (R01130, EC 1.1.1.205). Catalysed by IMP dehydrogenase: IMPDH1 (107289215), IMPDH2 (107292776).
2. Xanthosine 5'-phosphate <=> GMP. ATP + Xanthosine 5'-phosphate + Ammonia <=> AMP + Diphosphate + GMP (R01230, EC 6.3.5.2). Catalysed by GMP synthase (glutamine-hydrolysing): GMPS (107288044). Alternatively: ATP + Xanthosine 5'-phosphate + L-Glutamine + H2O <=> AMP + Diphosphate + GMP + L-Glutamate (R01231, EC 6.3.5.2). Catalysed by GMP synthase (glutamine-hydrolysing): GMPS.
3. GMP <=> GDP. ATP + GMP <=> ADP + GDP (R00332, EC 2.7.4.8). Catalysed by guanylate kinase: GUK1 (107286011).
4. GDP <=> GTP. ATP + GDP <=> ADP + GTP (R00330, EC 2.7.4.6). Catalysed by nucleoside-diphosphate kinase: NME7, 107288851, NME4, NME3, NME6; adenylate/nucleoside-diphosphate kinase: AK9.

[Pyrimidine ribonucleotide biosynthesis, UMP => UDP/UTP,CDP/CTP (module M00052, complete in this genome)]
1. UMP <=> UDP. ATP + UMP <=> ADP + UDP (R00158, EC 2.7.4.14). Catalysed by UMP-CMP kinase: CMPK1 (107284483); UMP-CMP kinase 2, mitochondrial: CMPK2 (107298091).
2. UDP <=> UTP. ATP + UDP <=> ADP + UTP (R00156, EC 2.7.4.6). Catalysed by nucleoside-diphosphate kinase: NME7, 107288851, NME4, NME3, NME6; adenylate/nucleoside-diphosphate kinase: AK9.
3. UTP <=> CTP. ATP + UTP + Ammonia <=> ADP + Orthophosphate + CTP (R00571, EC 6.3.4.2). Catalysed by CTP synthase: CTPS1 (107288020), CTPS2 (107289546). Alternatively: ATP + UTP + L-Glutamine + H2O <=> ADP + Orthophosphate + CTP + L-Glutamate (R00573, EC 6.3.4.2). Catalysed by CTP synthase: CTPS1, CTPS2.
4. CTP <=> CDP. ATP + CDP <=> ADP + CTP (R00570, EC 2.7.4.6). Catalysed by nucleoside-diphosphate kinase: NME7, 107288851, NME4, NME3, NME6; adenylate/nucleoside-diphosphate kinase: AK9.

[C1-unit interconversion, eukaryotes (module M00141, complete in this genome)]
1. Tetrahydrofolate <=> 5,10-Methylenetetrahydrofolate. 5,10-Methylenetetrahydrofolate + Glycine + H2O <=> Tetrahydrofolate + L-Serine (R00945, EC 2.1.2.1). Catalysed by glycine hydroxymethyltransferase: 107289152, SHMT2 (107291004).
2. 5,10-Methylenetetrahydrofolate <=> 5,10-Methenyltetrahydrofolate. 5,10-Methylenetetrahydrofolate + NADP+ <=> 5,10-Methenyltetrahydrofolate + NADPH (R01220, EC 1.5.1.5). Catalysed by methylenetetrahydrofolate dehydrogenase (NADP+) / methenyltetrahydrofolate cyclohydrolase / formyltetrahydrofolate synthetase: MTHFD1 (107285163). Alternatively: 5,10-Methylenetetrahydrofolate + NAD+ <=> 5,10-Methenyltetrahydrofolate + NADH (R01218, EC 1.5.1.15). Catalysed by methylenetetrahydrofolate dehydrogenase(NAD+) / 5,10-methenyltetrahydrofolate cyclohydrolase: MTHFD2 (107283230), MTHFD2L (107302390).
3. 5,10-Methenyltetrahydrofolate <=> 10-Formyltetrahydrofolate. 5,10-Methenyltetrahydrofolate + H2O <=> 10-Formyltetrahydrofolate + H+ (R01655, EC 3.5.4.9). Catalysed by methylenetetrahydrofolate dehydrogenase (NADP+) / methenyltetrahydrofolate cyclohydrolase / formyltetrahydrofolate synthetase: MTHFD1; methylenetetrahydrofolate dehydrogenase(NAD+) / 5,10-methenyltetrahydrofolate cyclohydrolase: MTHFD2, MTHFD2L.
4. 10-Formyltetrahydrofolate <=> Tetrahydrofolate. Tetrahydrofolate + Formate + ATP <=> ADP + Orthophosphate + 10-Formyltetrahydrofolate (R00943, EC 6.3.4.3). Catalysed by methylenetetrahydrofolate dehydrogenase (NADP+) / methenyltetrahydrofolate cyclohydrolase / formyltetrahydrofolate synthetase: MTHFD1; monofunctional C1-tetrahydrofolate synthase, mitochondrial: MTHFD1L (107292712).

[Catecholamine biosynthesis, tyrosine => dopamine => noradrenaline => adrenaline (module M00042, complete in this genome)]
1. L-Tyrosine <=> 3,4-Dihydroxy-L-phenylalanine. L-Tyrosine + Oxygen <=> 3,4-Dihydroxy-L-phenylalanine + H2O (R00731, EC 1.14.18.1). Catalysed by tyrosinase: TYR (107286363). Alternatively: Tetrahydrobiopterin + L-Tyrosine + Oxygen <=> 3,4-Dihydroxy-L-phenylalanine + Dihydrobiopterin + H2O (R01815, EC 1.14.16.2). Catalysed by tyrosine 3-monooxygenase: 107289468, TH (107294041).
2. 3,4-Dihydroxy-L-phenylalanine <=> Dopamine. 3,4-Dihydroxy-L-phenylalanine <=> Dopamine + CO2 (R02080, EC 4.1.1.28). Catalysed by aromatic-L-amino-acid/L-tryptophan decarboxylase: DDC (107287642).
3. Dopamine <=> L-Noradrenaline. Dopamine + 2 Ascorbate + Oxygen <=> L-Noradrenaline + 2 Monodehydroascorbate + H2O (R02535, EC 1.14.17.1). Catalysed by dopamine beta-monooxygenase: DBH (107291028).
4. L-Noradrenaline <=> L-Adrenaline. S-Adenosyl-L-methionine + L-Noradrenaline <=> S-Adenosyl-L-homocysteine + L-Adrenaline (R02533, EC 2.1.1.28). Catalysed by phenylethanolamine N-methyltransferase: PNMT (107303015).

[Sphingosine biosynthesis (module M00099, complete in this genome)]
1. Palmitoyl-CoA <=> 3-Dehydrosphinganine. Palmitoyl-CoA + L-Serine <=> 3-Dehydrosphinganine + CoA + CO2 (R01281, EC 2.3.1.50). Catalysed by serine palmitoyltransferase: SPTLC2 (107284544), SPTLC3 (107293250), SPTLC1 (107293301).
2. 3-Dehydrosphinganine <=> Sphinganine. Sphinganine + NADP+ <=> 3-Dehydrosphinganine + NADPH + H+ (R02978, EC 1.1.1.102). Catalysed by 3-dehydrosphinganine reductase: KDSR (107283581).
3. Sphinganine <=> Dihydroceramide. Acyl-CoA + Sphinganine <=> CoA + Dihydroceramide (R06517, EC 2.3.1.291, 2.3.1.297, 2.3.1.298, 2.3.1.299). Catalysed by sphingoid base N-stearoyltransferase: CERS1 (107282886); sphingoid base N-palmitoyltransferase: CERS6 (107287846), CERS5 (107302713); very-long-chain ceramide synthase: 107291598, CERS2 (107292912); very-long-chain ceramide synthase / ultra-long-chain ceramide synthase: CERS3 (107283879).
4. Dihydroceramide <=> N-Acylsphingosine. Dihydroceramide + 2 Ferrocytochrome b5 + Oxygen + 2 H+ <=> N-Acylsphingosine + 2 Ferricytochrome b5 + 2 H2O (R06519, EC 1.14.19.17). Catalysed by sphingolipid 4-desaturase/C4-monooxygenase: DEGS2 (107291367), DEGS1 (107292031).
5. N-Acylsphingosine <=> Sphingosine. N-Acylsphingosine + H2O <=> Fatty acid + Sphingosine (R01494, EC 3.5.1.23). Catalysed by alkaline ceramidase: ACER2 (107295774), 107297440; acid ceramidase: ASAH1 (107301677); neutral ceramidase: ASAH2 (107293836).

[N-glycan precursor trimming (module M00073, complete in this genome)]
1. (Glc)3 (GlcNAc)2 (Man)9 (Asn)1 <=> (Glc)2 (GlcNAc)2 (Man)9 (Asn)1. H2O + G00009 <=> beta-D-Glucose + G00171 (R05979, EC 3.2.1.106). Catalysed by mannosyl-oligosaccharide glucosidase: MOGS (107292508).
2. (Glc)2 (GlcNAc)2 (Man)9 (Asn)1 <=> (Glc)1 (GlcNAc)2 (Man)9 (Asn)1. H2O + G00171 <=> D-Glucose + G00010 (R05980, EC 3.2.1.207). Catalysed by mannosyl-oligosaccharide alpha-1,3-glucosidase: GANAB (107292414).
3. (Glc)1 (GlcNAc)2 (Man)9 (Asn)1 <=> (GlcNAc)2 (Man)9 (Asn)1. H2O + G00010 <=> D-Glucose + G00011 (R05981, EC 3.2.1.207). Catalysed by mannosyl-oligosaccharide alpha-1,3-glucosidase: GANAB.
4. (GlcNAc)2 (Man)9 (Asn)1 <=> (GlcNAc)2 (Man)8 (Asn)1. H2O + G00011 <=> D-Mannose + G10694 (R06722, EC 3.2.1.209). Catalysed by endoplasmic reticulum Man9GlcNAc2 1,2-alpha-mannosidase: MAN1B1 (107295058).
5. (GlcNAc)2 (Man)8 (Asn)1 <=> (GlcNAc)2 (Man)5 (Asn)1. G10694 + 3 H2O <=> G00012 + 3 D-Mannose (R12479, EC 3.2.1.113). Catalysed by mannosyl-oligosaccharide alpha-1,2-mannosidase: MAN1A2 (107285786), 107293110, MAN1C1 (107295591), MAN1A1 (107299749).

[Keratan sulfate degradation (module M00079, complete in this genome)]
1. Keratan sulfate <=> (Gal)2 (GlcNAc)2 (S)3. Reaction R07805. No gene is listed for this step.
2. (Gal)2 (GlcNAc)2 (S)3 <=> (Gal)2 (GlcNAc)2 (S)2. G01945 + H2O <=> G01977 + Sulfate (R07806, EC 3.1.6.4). Catalysed by N-acetylgalactosamine-6-sulfatase: GALNS (107283519).
3. (Gal)2 (GlcNAc)2 (S)2 <=> (Gal)1 (GlcNAc)2 (S)2. G01977 + H2O <=> G13073 + D-Galactose (R07807, EC 3.2.1.23). Catalysed by beta-galactosidase: GLB1 (107293627).
4. (Gal)1 (GlcNAc)2 (S)2 <=> (Gal)1 (GlcNAc)2 (S)1. G13073 + H2O <=> G13074 + Sulfate (R07808, EC 3.1.6.14). Catalysed by N-acetylglucosamine-6-sulfatase: 107287959, GNS.
5. (Gal)1 (GlcNAc)2 (S)1 <=> (Gal)1 (GlcNAc)1 (S)1. G13074 + H2O <=> G01391 + N-Acetyl-D-glucosamine (R07809, EC 3.2.1.52). Catalysed by hexosaminidase: HEXB (107291173), HEXA (107299997).
  Alternative to steps 4-5: (Gal)1 (GlcNAc)2 (S)2 <=> (Gal)1 (GlcNAc)1 (S)1. G13073 + H2O <=> G01391 + N-Acetyl-D-glucosamine 6-sulfate (R07810, EC 3.2.1.52). Catalysed by hexosaminidase: HEXB, HEXA.

[Molybdenum cofactor biosynthesis, GTP => molybdenum cofactor (module M00880, complete in this genome)]
1. GTP <=> (8S)-3',8-Cyclo-7,8-dihydroguanosine 5'-triphosphate. GTP + S-Adenosyl-L-methionine + Reduced acceptor <=> (8S)-3',8-Cyclo-7,8-dihydroguanosine 5'-triphosphate + 5'-Deoxyadenosine + L-Methionine + Acceptor (R09394, EC 4.1.99.22). Catalysed by GTP 3',8-cyclase / cyclic pyranopterin monophosphate synthase: MOCS1 (107290729).
2. (8S)-3',8-Cyclo-7,8-dihydroguanosine 5'-triphosphate <=> Precursor Z. (8S)-3',8-Cyclo-7,8-dihydroguanosine 5'-triphosphate + H2O <=> Precursor Z + Diphosphate (R11372, EC 4.6.1.17). Catalysed by GTP 3',8-cyclase / cyclic pyranopterin monophosphate synthase: MOCS1.
3. Precursor Z <=> Molybdopterin. Precursor Z + 2 Thiocarboxy-[sulfur-carrier protein] <=> Molybdopterin + 2 Sulfur-carrier protein (R09395, EC 2.8.1.12). Catalysed by molybdopterin synthase catalytic subunit: 107286759.
4. Molybdopterin <=> Adenylated molybdopterin. ATP + Molybdopterin <=> Diphosphate + Adenylated molybdopterin (R09726, EC 2.7.7.75). Catalysed by gephyrin: GPHN (107285847).
5. Adenylated molybdopterin <=> Molybdoenzyme molybdenum cofactor. Adenylated molybdopterin + Molybdate <=> Molybdoenzyme molybdenum cofactor + AMP + H2O (R09735, EC 2.10.1.1). Catalysed by gephyrin: GPHN.

[Guanine ribonucleotide degradation, GMP => Urate (module M00959, complete in this genome)]
1. GMP <=> Guanosine. GMP + H2O <=> Guanosine + Orthophosphate (R01227, EC 3.1.3.5). Catalysed by 5'-nucleotidase: NT5DC4, NT5C1A, 107284925, NT5C, NT5M, 107290777, NT5C2; 5'-nucleotidase: NT5E.
2. Guanosine <=> Guanine. Guanosine + Orthophosphate <=> Guanine + alpha-D-Ribose 1-phosphate (R02147, EC 2.4.2.1). Catalysed by purine-nucleoside phosphorylase: PNP; purine-nucleoside/S-methyl-5'-thioadenosine phosphorylase / adenosine deaminase: LACC1.
3. Guanine <=> Xanthine. Guanine + H2O <=> Xanthine + Ammonia (R01676, EC 3.5.4.3). Catalysed by guanine deaminase: GDA (107288096).
4. Xanthine <=> Urate. Reaction R02103 (XDH), as in step 7 of module M00958. Alternatively: Reaction R02107 (XDH), as in step 7 of module M00958.

[CMP-Neu5Ac/Neu5Gc biosynthesis, animals, UDP-GlcNAc => CMP-Neu5Ac => CMP-Neu5Gc (module M00955, complete in this genome)]
1. UDP-N-acetyl-alpha-D-glucosamine <=> N-Acetyl-D-mannosamine. UDP-N-acetyl-alpha-D-glucosamine + H2O <=> N-Acetyl-D-mannosamine + UDP (R00414, EC 3.2.1.183). Catalysed by bifunctional UDP-N-acetylglucosamine 2-epimerase / N-acetylmannosamine kinase: GNE (107293128).
2. N-Acetyl-D-mannosamine <=> N-Acetyl-D-mannosamine 6-phosphate. ATP + N-Acetyl-D-mannosamine <=> ADP + N-Acetyl-D-mannosamine 6-phosphate (R02705, EC 2.7.1.60). Catalysed by bifunctional UDP-N-acetylglucosamine 2-epimerase / N-acetylmannosamine kinase: GNE.
3. N-Acetyl-D-mannosamine 6-phosphate <=> N-Acetylneuraminate 9-phosphate. N-Acetylneuraminate 9-phosphate + Orthophosphate <=> N-Acetyl-D-mannosamine 6-phosphate + Phosphoenolpyruvate + H2O (R04435, EC 2.5.1.56, 2.5.1.57). Catalysed by sialic acid synthase: NANS (107293127).
4. N-Acetylneuraminate 9-phosphate <=> N-Acetylneuraminate. N-Acetylneuraminate 9-phosphate + H2O <=> N-Acetylneuraminate + Orthophosphate (R01805, EC 3.1.3.29). Catalysed by N-acylneuraminate-9-phosphatase: NANP (107287482).
5. N-Acetylneuraminate <=> CMP-N-acetylneuraminate. CTP + N-Acetylneuraminate <=> Diphosphate + CMP-N-acetylneuraminate (R01117, EC 2.7.7.43). Catalysed by N-acylneuraminate/3-deoxy-D-glycero-D-galacto-nononate cytidylyltransferase: CMAS (107295787).
6. CMP-N-acetylneuraminate <=> CMP-N-glycoloylneuraminate. Reaction R01115. No gene is listed for this step.

[Thyroid hormone biosynthesis, tyrosine => triiodothyronine/thyroxine (module M00043, complete in this genome)]
1. L-Tyrosine <=> 3-Iodo-L-tyrosine. Hydroiodic acid + 3-Iodo-L-tyrosine <=> Iodine + L-Tyrosine (R03539, EC 1.11.1.8). Catalysed by thyroid peroxidase: TPO (107288276).
2. 3-Iodo-L-tyrosine <=> 3,5-Diiodo-L-tyrosine. Hydroiodic acid + 3,5-Diiodo-L-tyrosine <=> 3-Iodo-L-tyrosine + Iodine (R03973, EC 1.11.1.8). Catalysed by thyroid peroxidase: TPO.
3. 3,5-Diiodo-L-tyrosine <=> Triiodothyronine. 3-Iodo-L-tyrosine + 3,5-Diiodo-L-tyrosine + Hydrogen peroxide <=> Triiodothyronine + Dehydroalanine + 2 H2O (R03953, EC 1.11.1.8). Catalysed by thyroid peroxidase: TPO.
4. From the product of step 2: 3,5-Diiodo-L-tyrosine <=> Thyroxine. 2 3,5-Diiodo-L-tyrosine + Hydrogen peroxide <=> Thyroxine + Dehydroalanine + 2 H2O (R03208, EC 1.11.1.8). Catalysed by thyroid peroxidase: TPO.

[Methionine degradation (module M00035, complete in this genome)]
1. L-Methionine <=> S-Adenosyl-L-methionine. Reaction R00177 (MAT2A, MAT2B, 107299265), as in step 1 of module M00034.
2. S-Adenosyl-L-methionine <=> S-Adenosyl-L-homocysteine. S-Adenosyl-L-methionine + DNA cytosine <=> S-Adenosyl-L-homocysteine + 5-Methylcytosine in DNA (R04858, EC 2.1.1.37). Catalysed by DNA (cytosine-5)-methyltransferase 1: DNMT1 (107284200); DNA (cytosine-5)-methyltransferase 3: 107295539.
3. S-Adenosyl-L-homocysteine <=> L-Homocysteine. S-Adenosyl-L-homocysteine + H2O <=> Adenosine + L-Homocysteine (R00192, EC 3.13.2.1). Catalysed by adenosylhomocysteinase: AHCYL1 (107286259), AHCY (107288389).
4. L-Serine + L-Homocysteine <=> L-Cystathionine. L-Serine + L-Homocysteine <=> L-Cystathionine + H2O (R01290, EC 4.2.1.22). Catalysed by cystathionine beta-synthase: CBS (107296833), 107300199.

[Adenine ribonucleotide biosynthesis, IMP => ADP,ATP (module M00049, complete in this genome)]
1. IMP <=> N6-(1,2-Dicarboxyethyl)-AMP. GTP + IMP + L-Aspartate <=> GDP + Orthophosphate + N6-(1,2-Dicarboxyethyl)-AMP (R01135, EC 6.3.4.4). Catalysed by adenylosuccinate synthase: 107292401, ADSS2 (107297445), ADSS1 (107302432).
2. N6-(1,2-Dicarboxyethyl)-AMP <=> AMP. N6-(1,2-Dicarboxyethyl)-AMP <=> Fumarate + AMP (R01083, EC 4.3.2.2). Catalysed by adenylosuccinate lyase: ADSL.
3. AMP => ADP. ATP + AMP <=> 2 ADP (R00127, EC 2.7.4.3). Catalysed by adenylate kinase: AK2 (107283739), 107289205, AK4 (107294341), AK5 (107295815); adenylate kinase: AK6 (107289750); adenylate/nucleoside-diphosphate kinase: AK9. Alternatively: Nucleoside triphosphate + AMP <=> NDP + ADP (R00333, EC 2.7.4.10). Catalysed by nucleoside-triphosphate--adenylate kinase: AK3 (107291614), 107300219.
4. ADP <=> ATP. ATP + NDP <=> ADP + Nucleoside triphosphate (R00331, EC 2.7.4.6). Catalysed by nucleoside-diphosphate kinase: NME7, 107288851, NME4, NME3, NME6; adenylate/nucleoside-diphosphate kinase: AK9.

[Inositol phosphate metabolism, PI=> PIP2 => Ins(1,4,5)P3 => Ins(1,3,4,5)P4 (module M00130, complete in this genome)]
1. 1-Phosphatidyl-D-myo-inositol <=> 1-Phosphatidyl-1D-myo-inositol 4-phosphate. ATP + 1-Phosphatidyl-D-myo-inositol <=> ADP + 1-Phosphatidyl-1D-myo-inositol 4-phosphate (R03361, EC 2.7.1.67). Catalysed by phosphatidylinositol 4-kinase A: PI4KA (107293333), 107300082; phosphatidylinositol 4-kinase type 2: PI4K2A (107295218), PI4K2B (107297770); phosphatidylinositol 4-kinase B: PI4KB (107295582), 107298309.
2. 1-Phosphatidyl-1D-myo-inositol 4-phosphate <=> 1-Phosphatidyl-D-myo-inositol 4,5-bisphosphate. ATP + 1-Phosphatidyl-1D-myo-inositol 4-phosphate <=> ADP + 1-Phosphatidyl-D-myo-inositol 4,5-bisphosphate (R03469, EC 2.7.1.68). Catalysed by 1-phosphatidylinositol-4-phosphate 5-kinase: PIP5K1C (107282850), PIP5K1B (107294420), 107295575; phosphatidylinositol-4-phosphate 5-kinase-like protein 1: PIP5KL1 (107298940).
3. 1-Phosphatidyl-D-myo-inositol 4,5-bisphosphate <=> D-myo-Inositol 1,4,5-trisphosphate. 1-Phosphatidyl-D-myo-inositol 4,5-bisphosphate + H2O <=> D-myo-Inositol 1,4,5-trisphosphate + 1,2-Diacyl-sn-glycerol (R03435, EC 3.1.4.11). Catalysed by phosphatidylinositol phospholipase C, gamma-1: PLCG1 (107287257), 107298984; phosphatidylinositol phospholipase C, delta: PLCD1 (107284364), PLCD3 (107286281), PLCD4 (107291489); phosphatidylinositol phospholipase C, beta: PLCB1 (107285365), PLCB4 (107285366), 107286221, 107290817, PLCB3 (107299064); phosphatidylinositol phospholipase C, gamma-2: PLCG2 (107292601); phosphatidylinositol phospholipase C, epsilon: PLCE1 (107293540); phosphatidylinositol phospholipase C, zeta: 107293545, 107293546; phosphatidylinositol phospholipase C, eta: PLCH1 (107288049), 107299163, PLCH2 (114922804).
4. D-myo-Inositol 1,4,5-trisphosphate <=> 1D-myo-Inositol 1,3,4,5-tetrakisphosphate. ATP + D-myo-Inositol 1,4,5-trisphosphate <=> ADP + 1D-myo-Inositol 1,3,4,5-tetrakisphosphate (R03433, EC 2.7.1.127). Catalysed by 1D-myo-inositol-triphosphate 3-kinase: ITPKC (107285647), ITPKB (107291207), ITPKA (107295459), 107298963.

[Glycosaminoglycan biosynthesis, linkage tetrasaccharide (module M00057, complete in this genome)]
1. [Protein]-L-serine <=> (Xyl)1 (Ser)1. UDP-D-xylose + [Protein]-L-serine <=> UDP + G00154 (R05925, EC 2.4.2.26). Catalysed by protein xylosyltransferase: XYLT2 (107283824), XYLT1 (107296997).
2. (Xyl)1 (Ser)1 <=> (Gal)1 (Xyl)1 (Ser)1. UDP-D-galactose + G00154 <=> UDP + G00155 (R05926, EC 2.4.1.133). Catalysed by xylosylprotein 4-beta-galactosyltransferase: B4GALT7 (107294701), 107295191.
3. (Gal)1 (Xyl)1 (Ser)1 <=> (Gal)2 (Xyl)1 (Ser)1. UDP-D-galactose + G00155 <=> UDP + G00156 (R05927, EC 2.4.1.134). Catalysed by galactosylxylosylprotein 3-beta-galactosyltransferase: B3GALT6 (107298347).
4. (Gal)2 (Xyl)1 (Ser)1 <=> (Gal)2 (GlcA)1 (Xyl)1 (Ser)1. UDP-D-glucuronate + G00156 <=> UDP + G00157 (R05928, EC 2.4.1.135). Catalysed by galactosylgalactosylxylosylprotein 3-beta-glucuronosyltransferase 3: B3GAT3 (107292413).

[Melatonin biosynthesis, animals, tryptophan => serotonin => melatonin (module M00037, complete in this genome)]
1. L-Tryptophan <=> 5-Hydroxy-L-tryptophan. Tetrahydrobiopterin + L-Tryptophan + Oxygen <=> 5-Hydroxy-L-tryptophan + Dihydrobiopterin + H2O (R01814, EC 1.14.16.4). Catalysed by tryptophan 5-monooxygenase: TPH2 (107283841), TPH1 (107296796).
2. 5-Hydroxy-L-tryptophan <=> Serotonin. 5-Hydroxy-L-tryptophan <=> Serotonin + CO2 (R02701, EC 4.1.1.28). Catalysed by aromatic-L-amino-acid/L-tryptophan decarboxylase: DDC.
3. Serotonin <=> N-Acetylserotonin. Acetyl-CoA + Serotonin <=> CoA + N-Acetylserotonin (R02911, EC 2.3.1.87). Catalysed by arylalkylamine N-acetyltransferase: AANAT (107290061).
4. N-Acetylserotonin <=> Melatonin. S-Adenosyl-L-methionine + N-Acetylserotonin <=> S-Adenosyl-L-homocysteine + Melatonin (R03130, EC 2.1.1.4). Catalysed by acetylserotonin O-methyltransferase: 107286538, 107294461.

[Histidine degradation, histidine => N-formiminoglutamate => glutamate (module M00045, complete in this genome)]
1. L-Histidine <=> Urocanate. L-Histidine <=> Urocanate + Ammonia (R01168, EC 4.3.1.3). Catalysed by histidine ammonia-lyase: HAL (107284569).
2. Urocanate <=> 4-Imidazolone-5-propanoate. 4-Imidazolone-5-propanoate <=> Urocanate + H2O (R02914, EC 4.2.1.49). Catalysed by urocanate hydratase: UROC1 (107295643).
3. 4-Imidazolone-5-propanoate <=> N-Formimino-L-glutamate. 4-Imidazolone-5-propanoate + H2O <=> N-Formimino-L-glutamate (R02288, EC 3.5.2.7). Catalysed by imidazolonepropionase: AMDHD1 (107284568).
4. N-Formimino-L-glutamate <=> N-Formyl-L-glutamate. Reaction R02286. No gene is listed for this step.
5. N-Formyl-L-glutamate <=> L-Glutamate. Reaction R00525. No gene is listed for this step.
  Alternative to steps 4-5: N-Formimino-L-glutamate <=> L-Glutamate. 5-Formiminotetrahydrofolate + L-Glutamate <=> Tetrahydrofolate + N-Formimino-L-glutamate (R02287, EC 2.1.2.5). Catalysed by glutamate formiminotransferase / formiminotetrahydrofolate cyclodeaminase: FTCD (107296221).

[Coenzyme A biosynthesis, pantothenate => CoA (module M00120, complete in this genome)]
1. Pantothenate <=> D-4'-Phosphopantothenate. Reaction R03018. No gene is listed for this step.
